AGORA2 Lactococcus garvieae Tac2: Nucleotide sugar metabolism
Organism: Lactococcus garvieae Tac2
5 reactions and 13 genes.
Reactions are grouped by the subsystem they have in other AGORA2 strains.

- CDP-3,6-dideoxy-D-glucose <=> CDP-3,6-dideoxy-D-mannose in the cytoplasm. CDP-3,6-dideoxy-D-glucose 2-epimerase, encoded by C268_RS0108165 or C268_RS0108170 or WP_003134247.1.
- dTTP + D-Glucose 1-phosphate + H+ => dTDP-glucose(2-) + Diphosphate in the cytoplasm. Glucose-1-Phosphate Thymidylyltransferase (EC 2.7.7.24), encoded by WP_003133684.1 or C268_RS0101760.
- dTDP-glucose(2-) => dTDP-4-dehydro-6-deoxy-alpha-D-glucose(2-) + H2O in the cytoplasm. DTDPglucose 4, 6-Dehydratase (EC 4.2.1.46), encoded by C268_RS0101745 or WP_003133687.1.
- ADP + H+ + alpha-D-Ribose 5-phosphate <=> ADPribose + phosphate in the cytoplasm. ADP:D-ribose-5-phosphate adenylyltransferase, encoded by WP_004256313.1 or C268_RS0101650 or WP_003133708.1 or C268_RS0100140.
- ATP + alpha-D-Ribose 5-phosphate <=> ADP + H+ + D-Ribose 1,5-bisphosphate in the cytoplasm. ATP:D-ribose-5-phosphate 1-phosphotransferase, encoded by WP_003134298.1 or C268_RS0110770.